A KEGG organism pathway
Organism: Halococcoides cellulosivorans (Prokaryotes > Archaea > Methanobacteriota > Halococcoides) (part 4 of 4)
Projected from a reference pathway through KEGG orthologs, so not all of it need apply to this organism.

## Further reactions
4-Coumaryl alcohol <=> p-Hydroxyphenyl lignin (R04007, EC 1.11.1.21). Catalysed by catalase-peroxidase: katG.
Coniferyl alcohol <=> Guaiacyl lignin (R02596, EC 1.11.1.21). Catalysed by catalase-peroxidase: katG.
Sinapyl alcohol <=> Syringyl lignin (R03919, EC 1.11.1.21). Catalysed by catalase-peroxidase: katG.
Itaconate <=> Itaconyl-CoA. ATP + Itaconate + CoA <=> ADP + Orthophosphate + Itaconyl-CoA (R02404, EC 6.2.1.5). Catalysed by succinyl-CoA synthetase alpha subunit: HARCEL1_00035; succinyl-CoA synthetase beta subunit: HARCEL1_00030.
6-Deoxy-5-ketofructose 1-phosphate <=> 2-Amino-3,7-dideoxy-D-threo-hept-6-ulosonic acid. L-Aspartate 4-semialdehyde + 6-Deoxy-5-ketofructose 1-phosphate <=> 2-Amino-3,7-dideoxy-D-threo-hept-6-ulosonic acid + Hydroxypyruvaldehyde phosphate (R08568, EC 2.2.1.10). Catalysed by fructose-bisphosphate aldolase / 2-amino-3,7-dideoxy-D-threo-hept-6-ulosonate synthase: HARCEL1_00665.
2-Amino-3,7-dideoxy-D-threo-hept-6-ulosonic acid <=> 3-Dehydroquinate. 2-Amino-3,7-dideoxy-D-threo-hept-6-ulosonic acid + H2O + NAD+ <=> 3-Dehydroquinate + Ammonia + NADH + H+ (R08569, EC 1.4.1.24). Catalysed by 3-dehydroquinate synthase II: HARCEL1_12960.
GDP <=> GTP. GTP + Pyruvate <=> GDP + Phosphoenolpyruvate (R00430, EC 2.7.1.40). Catalysed by pyruvate kinase: pyk.
GTP <=> 3',5'-Cyclic GMP. GTP <=> 3',5'-Cyclic GMP + Diphosphate (R00434, EC 4.6.1.1). Catalysed by adenylate cyclase, class 2: cyaB (HARCEL1_08085).
Xanthosine 5'-phosphate <=> Xanthosine. Xanthosine 5'-phosphate + H2O <=> Xanthosine + Orthophosphate (R02719, EC 3.1.3.5). Catalysed by 5'/3'-nucleotidase: surE.
dGTP <=> dGMP. dGTP + H2O <=> dGMP + Diphosphate (R01855, EC 3.6.1.-). Catalysed by XTP/dITP diphosphohydrolase: HARCEL1_11390.
Deoxyguanosine <=> dGMP. dGMP + H2O <=> Deoxyguanosine + Orthophosphate (R01968, EC 3.1.3.5). Catalysed by 5'/3'-nucleotidase: surE.
GTP <=> 2-Amino-5-formylamino-6-(5-phospho-D-ribosylamino)pyrimidin-4(3H)-one. GTP + 3 H2O <=> 2-Amino-5-formylamino-6-(5-phospho-D-ribosylamino)pyrimidin-4(3H)-one + 2 Orthophosphate (R07306, EC 3.5.4.29). Catalysed by GTP cyclohydrolase IIa: HARCEL1_06920.
GTP <=> 7,8-Dihydroneopterin 2',3'-cyclic phosphate. GTP + H2O <=> 7,8-Dihydroneopterin 2',3'-cyclic phosphate + Formate + Diphosphate (R10348, EC 3.5.4.39). Catalysed by GTP cyclohydrolase IV: HARCEL1_07315.
Dihydrofolate <=> Folate. Dihydrofolate + NAD+ <=> Folate + NADH + H+ (R02235, EC 1.5.1.3). Catalysed by dihydrofolate reductase: HARCEL1_06760.
Folate <=> Tetrahydrofolate. Tetrahydrofolate + 2 NAD+ <=> Folate + 2 NADH + 2 H+ (R00937, EC 1.5.1.3). Catalysed by dihydrofolate reductase: HARCEL1_06760.
Tetrahydrofolate <=> 10-Formyltetrahydrofolate. 10-Formyltetrahydrofolate + H2O <=> Formate + Tetrahydrofolate (R00944, EC 3.5.1.10). Catalysed by formyltetrahydrofolate deformylase: HARCEL1_07465.
Tetrahydrofolate <=> 5,10-Methenyltetrahydrofolate. 5'-Phosphoribosylglycinamide + 5,10-Methenyltetrahydrofolate + H2O <=> 5'-Phosphoribosyl-N-formylglycinamide + Tetrahydrofolate (R04326, EC 2.1.2.2). Catalysed by phosphoribosylglycinamide/phosphoribosylaminoimidazolecarboxamide formyltransferase: HARCEL1_08295.
Folate <=> Tetrahydrofolate. Tetrahydrofolate + 2 NADP+ <=> Folate + 2 NADPH + 2 H+ (R00940, EC 1.5.1.3). Catalysed by dihydrofolate reductase: HARCEL1_06760.
Dihydrofolate <=> Folate. Dihydrofolate + NADP+ <=> Folate + NADPH + H+ (R02236, EC 1.5.1.3). Catalysed by dihydrofolate reductase: HARCEL1_06760.
L-Methionine <=> Methanethiol. O-Acetyl-L-homoserine + Methanethiol <=> L-Methionine + Acetate (R00651, EC 2.5.1.49). Catalysed by O-acetylhomoserine (thiol)-lyase: HARCEL1_06685, HARCEL1_13175.
Thiosulfate <=> Sulfite. Thiosulfate + Cyanide ion <=> Sulfite + Thiocyanate (R01931, EC 2.8.1.1). Catalysed by thiosulfate/3-mercaptopyruvate sulfurtransferase: HARCEL1_01220, HARCEL1_05300.
Adenylyl sulfate <=> P1,P4-Bis(5'-adenosyl)tetraphosphate. Adenylyl sulfate + ATP <=> Sulfate + P1,P4-Bis(5'-adenosyl)tetraphosphate (R01618, EC 2.7.7.53). Catalysed by ATP adenylyltransferase: HARCEL1_02220.
AMP <=> Adenine. AMP + Diphosphate <=> Adenine + 5-Phospho-alpha-D-ribose 1-diphosphate (R00190, EC 2.4.2.7). Catalysed by adenine phosphoribosyltransferase: HARCEL1_08920.
P1,P4-Bis(5'-adenosyl)tetraphosphate <=> ADP. ADP + ATP <=> Orthophosphate + P1,P4-Bis(5'-adenosyl)tetraphosphate (R00126, EC 2.7.7.53). Catalysed by ATP adenylyltransferase: HARCEL1_02220.
ATP <=> 3',5'-Cyclic AMP. ATP <=> 3',5'-Cyclic AMP + Diphosphate (R00089, EC 4.6.1.1). Catalysed by adenylate cyclase, class 2: cyaB.
dATP <=> dADP. dATP + Pyruvate <=> dADP + Phosphoenolpyruvate (R01138, EC 2.7.1.40). Catalysed by pyruvate kinase: pyk.
dADP <=> dAMP. ATP + dAMP <=> ADP + dADP (R01547, EC 2.7.4.3). Catalysed by adenylate kinase: HARCEL1_03885; adenylate kinase: HARCEL1_10715.
dAMP <=> Deoxyadenosine. dAMP + H2O <=> Deoxyadenosine + Orthophosphate (R02088, EC 3.1.3.5). Catalysed by 5'/3'-nucleotidase: surE.
Cob(I)yrinate a,c diamide <=> Adenosyl cobyrinate a,c diamide. Cob(I)yrinate a,c diamide + ATP <=> Adenosyl cobyrinate a,c diamide + Triphosphate (R05220, EC 2.5.1.17). Catalysed by cob(I)alamin adenosyltransferase: HARCEL1_05080; cob(I)alamin adenosyltransferase: HARCEL1_07200.
1-(5'-Phosphoribosyl)-5-amino-4-imidazolecarboxamide <=> 5-Amino-4-imidazolecarboxyamide. 1-(5'-Phosphoribosyl)-5-amino-4-imidazolecarboxamide + Diphosphate <=> 5-Amino-4-imidazolecarboxyamide + 5-Phospho-alpha-D-ribose 1-diphosphate (R04378, EC 2.4.2.7). Catalysed by adenine phosphoribosyltransferase: HARCEL1_08920.
2-Oxobutanoate <=> Propanoyl-CoA. 2 Oxidized ferredoxin + 2-Oxobutanoate + CoA <=> 2 Reduced ferredoxin + Propanoyl-CoA + CO2 + 2 H+ (R01199, EC 1.2.7.1). Catalysed by pyruvate ferredoxin oxidoreductase alpha subunit: HARCEL1_04930, HARCEL1_07645; pyruvate ferredoxin oxidoreductase beta subunit: HARCEL1_04925, HARCEL1_07640; pyruvate ferredoxin oxidoreductase delta subunit: HARCEL1_04935; pyruvate ferredoxin oxidoreductase gamma subunit: HARCEL1_04940.
D-Fructose <=> D-Fructose 6-phosphate. ATP + D-Fructose <=> ADP + D-Fructose 6-phosphate (R00760, EC 2.7.1.4). Catalysed by fructokinase: HARCEL1_00205.
D-Fructose 1-phosphate <=> Glycerone phosphate. D-Fructose 1-phosphate <=> Glycerone phosphate + D-Glyceraldehyde (R02568, EC 4.1.2.13). Catalysed by fructose-bisphosphate aldolase, class II: HARCEL1_01595; fructose-bisphosphate aldolase / 2-amino-3,7-dideoxy-D-threo-hept-6-ulosonate synthase: HARCEL1_00665.
D-Fructose 1-phosphate <=> D-Fructose 1,6-bisphosphate. ATP + D-Fructose 1-phosphate <=> ADP + D-Fructose 1,6-bisphosphate (R13203, EC 2.7.1.56). Catalysed by 1-phosphofructokinase: HARCEL1_01600.
beta-D-Glucose <=> beta-D-Glucose 6-phosphate. ATP + beta-D-Glucose <=> ADP + beta-D-Glucose 6-phosphate (R01600, EC 2.7.1.2). Catalysed by glucokinase: HARCEL1_07020.
CMP <=> Cytidine. CMP + H2O <=> Cytidine + Orthophosphate (R00511, EC 3.1.3.5). Catalysed by 5'/3'-nucleotidase: surE.
CDP <=> CMP. ATP + CMP <=> ADP + CDP (R00512, EC 2.7.4.25). Catalysed by CMP/dCMP kinase: HARCEL1_03895.
dCTP <=> dUTP. dCTP + H2O <=> dUTP + Ammonia (R02325, EC 3.5.4.13). Catalysed by dCTP deaminase: HARCEL1_08585.
dUDP <=> dUMP. ATP + dUMP <=> ADP + dUDP (R02098, EC 2.7.4.9). Catalysed by dTMP kinase: HARCEL1_07650.
L-Serine <=> 5,10-Methylenetetrahydromethanopterin. L-Serine + 5,6,7,8-Tetrahydromethanopterin <=> 5,10-Methylenetetrahydromethanopterin + Glycine + H2O (R09099, EC 2.1.2.1). Catalysed by glycine hydroxymethyltransferase: HARCEL1_07825.
Chitin <=> N-Acetyl-D-glucosamine. Chitin + H2O <=> N-Acetyl-D-glucosamine + Chitin (R01206, EC 3.2.1.14). Catalysed by chitinase: HARCEL1_05040.
Chitin <=> Chitobiose. Chitin + H2O <=> Chitobiose + Chitin (R02334, EC 3.2.1.14). Catalysed by chitinase: HARCEL1_05040.
Chitobiose <=> N-Acetyl-alpha-D-glucosamine 1-phosphate. Chitobiose + Orthophosphate <=> N-Acetyl-D-glucosamine + N-Acetyl-alpha-D-glucosamine 1-phosphate (R09942, EC 2.4.1.280). Catalysed by N,N'-diacetylchitobiose phosphorylase: HARCEL1_01770.
Heme <=> Heme O. Heme + H2O + trans,trans-Farnesyl diphosphate <=> Heme O + Diphosphate (R07411, EC 2.5.1.141). Catalysed by heme o synthase: HARCEL1_07680.
Heme O <=> Heme A. Heme O + H2O + 2 Acceptor <=> Heme A + 2 Reduced acceptor (R07412, EC 1.17.99.9). Catalysed by heme a synthase: HARCEL1_06975.
Hydroxyproline <=> L-1-Pyrroline-3-hydroxy-5-carboxylate. Hydroxyproline + NAD+ <=> L-1-Pyrroline-3-hydroxy-5-carboxylate + NADH + H+ (R03291, EC 1.5.1.2). Catalysed by pyrroline-5-carboxylate reductase: proC.
Hydroxyproline <=> L-1-Pyrroline-3-hydroxy-5-carboxylate. Hydroxyproline + NADP+ <=> L-1-Pyrroline-3-hydroxy-5-carboxylate + NADPH + H+ (R03293, EC 1.5.1.2). Catalysed by pyrroline-5-carboxylate reductase: proC.
alpha-D-Ribose 1-phosphate <=> D-Ribose 5-phosphate (R01057, EC 5.4.2.2, 5.4.2.7). Catalysed by phosphomannomutase / phosphoglucomutase: glmM; phosphopentomutase: HARCEL1_04440.
UMP <=> Uridine. UMP + H2O <=> Uridine + Orthophosphate (R00963, EC 3.1.3.5). Catalysed by 5'/3'-nucleotidase: surE.
Riboflavin <=> FMN. CTP + Riboflavin <=> CDP + FMN (R08574, EC 2.7.1.161). Catalysed by riboflavin kinase, archaea type: HARCEL1_01980.
Thiamin diphosphate <=> Thiamin triphosphate. Thiamin diphosphate + ADP <=> Thiamin triphosphate + AMP (R11319, EC 2.7.4.3). Catalysed by adenylate kinase: HARCEL1_03885.
Inositol 1-phosphate <=> myo-Inositol. Inositol 1-phosphate + H2O <=> myo-Inositol + Orthophosphate (R01185, EC 3.1.3.25). Catalysed by myo-inositol-1(or 4)-monophosphatase: HARCEL1_05630, HARCEL1_07800.
Links Ubiquinol and Ubiquinone. 2 Ubiquinol + Oxygen + 4 H+ <=> 2 Ubiquinone + 2 H2O + 4 H+ (R11325, EC 7.1.1.7). Catalysed by cytochrome bd ubiquinol oxidase subunit I: HARCEL1_06930; cytochrome bd ubiquinol oxidase subunit II: HARCEL1_06925.
UDP-glucose <=> alpha,alpha'-Trehalose 6-phosphate. UDP-glucose + alpha-D-Glucose 6-phosphate <=> UDP + alpha,alpha'-Trehalose 6-phosphate (R02737, EC 2.4.1.15). Catalysed by trehalose 6-phosphate synthase/phosphatase: HARCEL1_11745.
alpha,alpha'-Trehalose 6-phosphate <=> alpha,alpha-Trehalose. alpha,alpha'-Trehalose 6-phosphate + H2O <=> alpha,alpha-Trehalose + Orthophosphate (R02778, EC 3.1.3.12). Catalysed by trehalose 6-phosphate phosphatase: otsB (HARCEL1_11740); trehalose 6-phosphate synthase/phosphatase: HARCEL1_11745.
Cellobiose <=> D-Glucose. Cellobiose + H2O <=> 2 D-Glucose (R00306, EC 3.2.1.21). Catalysed by beta-glucosidase: HARCEL1_04830, HARCEL1_05365, HARCEL1_09785, HARCEL1_10310, HARCEL1_11985.
Cellobiose <=> D-Glucose 1-phosphate. Cellobiose + Orthophosphate <=> D-Glucose 1-phosphate + D-Glucose (R00952, EC 2.4.1.20). Catalysed by cellobiose phosphorylase: HARCEL1_02075.
Cellulose <=> Cellodextrin. Cellulose + H2O <=> Cellulose + Cellodextrin (R11307, EC 3.2.1.4). Catalysed by endoglucanase: HARCEL1_02520, HARCEL1_02560, HARCEL1_04140, HARCEL1_06550, HARCEL1_06885, HARCEL1_07045, HARCEL1_07050, HARCEL1_07310, HARCEL1_07900, HARCEL1_07905, HARCEL1_08040, HARCEL1_08640, HARCEL1_08645, HARCEL1_10305, HARCEL1_10600, HARCEL1_11220, HARCEL1_11345, HARCEL1_12035.
Cellodextrin <=> Cellobiose. Cellodextrin + (n-2) H2O <=> (n-2) D-Glucose + Cellobiose (R02887, EC 3.2.1.21). Catalysed by beta-glucosidase: HARCEL1_04830, HARCEL1_05365, HARCEL1_09785, HARCEL1_10310, HARCEL1_11985.
Cellodextrin <=> Cellobiose (R11308, EC 3.2.1.4). Catalysed by endoglucanase: HARCEL1_02520, HARCEL1_02560, HARCEL1_04140, HARCEL1_06550, HARCEL1_06885, HARCEL1_07045, HARCEL1_07050, HARCEL1_07310, HARCEL1_07900, HARCEL1_07905, HARCEL1_08040, HARCEL1_08640, HARCEL1_08645, HARCEL1_10305, HARCEL1_10600, HARCEL1_11220, HARCEL1_11345, HARCEL1_12035.
beta-D-Glucoside <=> D-Glucose. beta-D-Glucoside + H2O <=> D-Glucose + ROH (R03527, EC 3.2.1.21). Catalysed by beta-glucosidase: HARCEL1_04830, HARCEL1_05365, HARCEL1_09785, HARCEL1_10310, HARCEL1_11985.
D-Glucuronolactone <=> D-Glucarate. D-Glucuronolactone + NAD+ + 2 H2O <=> D-Glucarate + NADH + H+ (R02957, EC 1.2.1.3). Catalysed by aldehyde dehydrogenase (NAD+): HARCEL1_01255.
Adenosyl cobyrinate hexaamide <=> Adenosyl cobinamide. Adenosyl cobyrinate hexaamide + (R)-1-Aminopropan-2-ol <=> Adenosyl cobinamide + H2O (R05226, EC 3.5.1.90). Catalysed by adenosylcobinamide hydrolase: HARCEL1_07210.
Indole-3-acetaldehyde <=> Indole-3-acetate. Indole-3-acetaldehyde + NAD+ + H2O <=> Indole-3-acetate + NADH + H+ (R02678, EC 1.2.1.3). Catalysed by aldehyde dehydrogenase (NAD+): HARCEL1_01255.
3-Hydroxyanthranilate <=> Cinnavalininate. 2 3-Hydroxyanthranilate + 4 Oxygen <=> Cinnavalininate + 2 Superoxide + 2 Hydrogen peroxide + 2 H+ (R02670, EC 1.11.1.21). Catalysed by catalase-peroxidase: katG.
Nicotinate D-ribonucleotide <=> Nicotinate. Nicotinate D-ribonucleotide + Diphosphate + ADP + Orthophosphate <=> Nicotinate + 5-Phospho-alpha-D-ribose 1-diphosphate + ATP + H2O + H+ (R01724, EC 6.3.4.21). Catalysed by nicotinate phosphoribosyltransferase: HARCEL1_06480.
Nicotinate D-ribonucleotide <=> Nicotinate D-ribonucleoside. Nicotinate D-ribonucleotide + H2O <=> Nicotinate D-ribonucleoside + Orthophosphate (R03346, EC 3.1.3.5). Catalysed by 5'/3'-nucleotidase: surE.
NAD+ <=> NADP+. ATP + NAD+ <=> ADP + NADP+ (R00104, EC 2.7.1.23). Catalysed by NAD+ kinase: HARCEL1_06180, HARCEL1_06600.
NAD+ <=> NADP+. NADPH + NAD+ + H+ <=> NADP+ + NADH + H+ (R13176, EC 7.1.1.1). Catalysed by proton-translocating NAD(P)+ transhydrogenase subunit alpha: HARCEL1_12965, HARCEL1_12970; proton-translocating NAD(P)+ transhydrogenase subunit beta: HARCEL1_12975.
dGDP <=> dGTP. dGTP + Pyruvate <=> dGDP + Phosphoenolpyruvate (R01858, EC 2.7.1.40). Catalysed by pyruvate kinase: pyk.
dCDP <=> dCMP. ATP + dCMP <=> ADP + dCDP (R01665, EC 2.7.4.25). Catalysed by CMP/dCMP kinase: HARCEL1_03895.
L-Alanine <=> Pyruvate. L-Alanine + NAD+ + H2O <=> Pyruvate + Ammonia + NADH + H+ (R00396, EC 1.4.1.1). Catalysed by alanine dehydrogenase: HARCEL1_05855.
Formate <=> CO2. Formate + NAD+ <=> H+ + CO2 + NADH (R00519, EC 1.17.1.9). Catalysed by formate dehydrogenase major subunit: HARCEL1_01235.
Indole <=> L-Tryptophan. L-Serine + Indole <=> L-Tryptophan + H2O (R00674, EC 4.2.1.20). Catalysed by tryptophan synthase alpha chain: HARCEL1_08470; tryptophan synthase beta chain: trpB.
D-Glucono-1,5-lactone <=> D-Glucose. D-Glucose + Quinone <=> D-Glucono-1,5-lactone + Hydroquinone (R00305, EC 1.1.5.9). Catalysed by glucose dehydrogenase: HARCEL1_01480.
O-Phospho-L-serine <=> L-Cysteine. O-Phospho-L-serine + Hydrogen sulfide <=> L-Cysteine + Orthophosphate (R07274, EC 2.5.1.47). Catalysed by cysteine synthase: HARCEL1_06255, cysK.
Thiamine <=> 5-(2-Hydroxyethyl)-4-methylthiazole + 4-Amino-5-hydroxymethyl-2-methylpyrimidine. Thiamine + H2O <=> 4-Amino-5-hydroxymethyl-2-methylpyrimidine + 5-(2-Hydroxyethyl)-4-methylthiazole + H+ (R02133, EC 3.5.99.2). Catalysed by thiaminase (transcriptional activator TenA): tenA (HARCEL1_04310), HARCEL1_04315.
4-Amino-5-aminomethyl-2-methylpyrimidine <=> 4-Amino-5-hydroxymethyl-2-methylpyrimidine. 4-Amino-5-aminomethyl-2-methylpyrimidine + H2O <=> 4-Amino-5-hydroxymethyl-2-methylpyrimidine + Ammonia (R09993, EC 3.5.99.2). Catalysed by thiaminase (transcriptional activator TenA): tenA, HARCEL1_04315.
Thymidine <=> dTMP. dTMP + H2O <=> Thymidine + Orthophosphate (R01569, EC 3.1.3.5). Catalysed by 5'/3'-nucleotidase: surE.
Urea <=> HCO3-. Urea + 2 H2O <=> HCO3- + 2 Ammonia (R13420, EC 3.5.1.5). Catalysed by urease subunit alpha: ureC (HARCEL1_05730); urease subunit beta: HARCEL1_05725; urease subunit gamma: HARCEL1_05735.
HCO3- <=> CO2. HCO3- + H+ <=> CO2 + H2O (R10092, EC 4.2.1.1). Catalysed by carbonic anhydrase: HARCEL1_01720.
Maltose <=> D-Glucose. Amylose + n D-Glucose <=> n Maltose (R05196, EC 2.4.1.25). Catalysed by 4-alpha-glucanotransferase: malQ.
S-Adenosyl-L-homocysteine <=> S-Inosyl-L-homocysteine. S-Adenosyl-L-homocysteine + H2O <=> S-Inosyl-L-homocysteine + Ammonia (R00193, EC 3.5.4.28). Catalysed by 5-methylthioadenosine/S-adenosylhomocysteine deaminase: HARCEL1_02565.
4a-Hydroxytetrahydrobiopterin <=> Dihydrobiopterin. 4a-Hydroxytetrahydrobiopterin <=> Dihydrobiopterin + H2O (R04734, EC 4.2.1.96). Catalysed by 4a-hydroxytetrahydrobiopterin dehydratase: HARCEL1_06055.
Tetrahydrobiopterin <=> 7,8-Dihydrobiopterin. Tetrahydrobiopterin + NADP+ <=> 7,8-Dihydrobiopterin + NADPH + H+ (R11765, EC 1.5.1.3). Catalysed by dihydrofolate reductase: HARCEL1_06760.
Naringenin <=> Naringenin 7-O-beta-D-glucoside. Naringenin 7-O-beta-D-glucoside + H2O <=> Naringenin + beta-D-Glucose (R13081, EC 3.2.1.21). Catalysed by beta-glucosidase: HARCEL1_04830, HARCEL1_05365, HARCEL1_09785, HARCEL1_10310, HARCEL1_11985.
(S)-4-Hydroxymandelonitrile <=> Dhurrin. Dhurrin + H2O <=> (S)-4-Hydroxymandelonitrile + beta-D-Glucose (R10035, EC 3.2.1.21). Catalysed by beta-glucosidase: HARCEL1_04830, HARCEL1_05365, HARCEL1_09785, HARCEL1_10310, HARCEL1_11985.
Reduced FMN <=> Prenylated FMNH2. Dimethylallyl phosphate + Reduced FMN <=> Prenylated FMNH2 + Orthophosphate (R11225, EC 2.5.1.129). Catalysed by flavin prenyltransferase: HARCEL1_02645.
gamma-L-Glutamyl-L-cysteine <=> Bis-gamma-glutamylcystine. 2 gamma-L-Glutamyl-L-cysteine + NADP+ <=> Bis-gamma-glutamylcystine + NADPH + H+ (R02742, EC 1.8.1.13). Catalysed by bis-gamma-glutamylcystine reductase: HARCEL1_00360.
Propanoate <=> Propanoyl-CoA. ATP + Propanoate + CoA <=> ADP + Orthophosphate + Propanoyl-CoA (R00920, EC 6.2.1.13). Catalysed by acetate---CoA ligase (ADP-forming): HARCEL1_02035.
Propanoate <=> Propanoyl-CoA. ATP + Propanoate + CoA <=> AMP + Diphosphate + Propanoyl-CoA (R00925, EC 6.2.1.1). Catalysed by acetyl-CoA synthetase: acs.
myo-Inositol 4-phosphate <=> myo-Inositol. myo-Inositol 4-phosphate + H2O <=> myo-Inositol + Orthophosphate (R01186, EC 3.1.3.25). Catalysed by myo-inositol-1(or 4)-monophosphatase: HARCEL1_05630, HARCEL1_07800.
4-Aminobutyraldehyde <=> 4-Aminobutanoate. 4-Aminobutyraldehyde + NADP+ + H2O <=> 4-Aminobutanoate + NADPH + H+ (R01986, EC 1.2.1.3). Catalysed by aldehyde dehydrogenase (NAD+): HARCEL1_01255.
4-Aminobutyraldehyde <=> 4-Aminobutanoate. 4-Aminobutyraldehyde + NAD+ + H2O <=> 4-Aminobutanoate + NADH + H+ (R02549, EC 1.2.1.3). Catalysed by aldehyde dehydrogenase (NAD+): HARCEL1_01255.
Creatinine <=> Creatine. Creatinine + H2O <=> Creatine (R01884, EC 3.5.2.10). Catalysed by creatinine amidohydrolase: HARCEL1_00670, HARCEL1_04290.
sn-Glycerol 3-phosphate <=> Glycerone phosphate. sn-Glycerol 3-phosphate + FAD <=> Glycerone phosphate + FADH2 (R00848, EC 1.1.5.3). Catalysed by glycerol-3-phosphate dehydrogenase: glpA (HARCEL1_03955); glycerol-3-phosphate dehydrogenase subunit B: HARCEL1_03950; glycerol-3-phosphate dehydrogenase subunit C: HARCEL1_03945.
1,2-Diacyl-3-alpha-D-glucosyl-sn-glycerol <=> alpha-Kojibiosyldiacylglycerol. UDP-glucose + 1,2-Diacyl-3-alpha-D-glucosyl-sn-glycerol <=> UDP + alpha-Kojibiosyldiacylglycerol (R05164, EC 2.4.1.208). Catalysed by 1,2-diacylglycerol-3-alpha-glucose alpha-1,2-glucosyltransferase: HARCEL1_01695, HARCEL1_10655.
D-Glucose 6-phosphate <=> D-Glucose. ATP + D-Glucose <=> ADP + D-Glucose 6-phosphate (R00299, EC 2.7.1.2). Catalysed by glucokinase: HARCEL1_07020.
D-Glucose 6-phosphate <=> D-Fructose 6-phosphate (R00771, EC 5.3.1.9). Catalysed by glucose-6-phosphate isomerase: HARCEL1_09085.
L-Asparagine <=> L-Aspartate. ATP + L-Aspartate + L-Glutamine + H2O <=> AMP + Diphosphate + L-Asparagine + L-Glutamate (R00578, EC 6.3.5.4). Catalysed by asparagine synthase (glutamine-hydrolysing): HARCEL1_10910.
ITP <=> IMP. ITP + H2O <=> IMP + Diphosphate (R00720, EC 3.6.1.66). Catalysed by XTP/dITP diphosphohydrolase: HARCEL1_11390.
ITP <=> IDP. ATP + IDP <=> ADP + ITP (R00722, EC 2.7.4.6). Catalysed by nucleoside-diphosphate kinase: HARCEL1_06260.
ADP-ribose <=> D-Ribose 5-phosphate. ADP-ribose + H2O <=> AMP + D-Ribose 5-phosphate (R01054, EC 3.6.1.13, 3.6.1.-). Catalysed by ADP-ribose diphosphatase: HARCEL1_04690, HARCEL1_11140.
O-Acetyl-L-homoserine <=> L-Homocysteine. O-Acetyl-L-homoserine + Hydrogen sulfide <=> L-Homocysteine + Acetate (R01287, EC 2.5.1.49). Catalysed by O-acetylhomoserine (thiol)-lyase: HARCEL1_06685, HARCEL1_13175.
Cob(I)alamin <=> Cobamide coenzyme. ATP + Cob(I)alamin <=> Triphosphate + Cobamide coenzyme (R01492, EC 2.5.1.17). Catalysed by cob(I)alamin adenosyltransferase: HARCEL1_05080; cob(I)alamin adenosyltransferase: HARCEL1_07200.
Deoxycytidine <=> dCMP. dCMP + H2O <=> Deoxycytidine + Orthophosphate (R01664, EC 3.1.3.5). Catalysed by 5'/3'-nucleotidase: surE.
(R)-S-Lactoylglutathione <=> (R)-Lactate. (R)-S-Lactoylglutathione + H2O <=> Glutathione + (R)-Lactate (R01736, EC 3.1.2.6). Catalysed by hydroxyacylglutathione hydrolase: HARCEL1_06090.
O-Acetyl-L-homoserine <=> L-Homoserine. Acetyl-CoA + L-Homoserine <=> CoA + O-Acetyl-L-homoserine (R01776, EC 2.3.1.31). Catalysed by homoserine O-acetyltransferase/O-succinyltransferase: HARCEL1_06680.
O-Acetyl-L-homoserine <=> L-Homocysteine. O-Acetyl-L-homoserine + Thiosulfate + Thioredoxin + H+ <=> L-Homocysteine + Sulfite + Thioredoxin disulfide + Acetate (R02026). Catalysed by O-acetylhomoserine (thiol)-lyase: HARCEL1_06685, HARCEL1_13175.
Imidazole-4-acetaldehyde <=> Imidazole-4-acetate. Imidazole-4-acetaldehyde + NAD+ + H2O <=> Imidazole-4-acetate + NADH + H+ (R04065, EC 1.2.1.3). Catalysed by aldehyde dehydrogenase (NAD+): HARCEL1_01255.
Nicotinamide-beta-riboside <=> Nicotinamide D-ribonucleotide. Nicotinamide D-ribonucleotide + H2O <=> Nicotinamide-beta-riboside + Orthophosphate (R02323, EC 3.1.3.5). Catalysed by 5'/3'-nucleotidase: surE.
Nicotinamide D-ribonucleotide <=> NAD+. ATP + Nicotinamide D-ribonucleotide <=> Diphosphate + NAD+ (R00137, EC 2.7.7.1). Catalysed by nicotinamide-nucleotide adenylyltransferase: HARCEL1_11560.
Nicotinamide D-ribonucleotide <=> Nicotinate D-ribonucleotide. Nicotinamide D-ribonucleotide + H2O <=> Nicotinate D-ribonucleotide + Ammonia (R02322, EC 3.5.1.42). Catalysed by nicotinamide-nucleotide amidase: HARCEL1_10490.
Deoxyuridine <=> dUMP. dUMP + H2O <=> Deoxyuridine + Orthophosphate (R02102, EC 3.1.3.5). Catalysed by 5'/3'-nucleotidase: surE.
(R)-S-Lactoylglutathione <=> Methylglyoxal. (R)-S-Lactoylglutathione <=> Glutathione + Methylglyoxal (R02530, EC 4.4.1.5). Catalysed by lactoylglutathione lyase: HARCEL1_11505.
beta-D-Fructose 6-phosphate <=> alpha-D-Glucose 6-phosphate. alpha-D-Glucose 6-phosphate <=> beta-D-Fructose 6-phosphate (R02740, EC 5.3.1.9). Catalysed by glucose-6-phosphate isomerase: HARCEL1_09085.
2-Deoxy-D-ribose 1-phosphate <=> 2-Deoxy-D-ribose 5-phosphate (R02749, EC 5.4.2.7). Catalysed by phosphopentomutase: HARCEL1_04440.
3-Oxoacyl-[acyl-carrier protein] <=> (3R)-3-Hydroxyacyl-[acyl-carrier protein]. (3R)-3-Hydroxyacyl-[acyl-carrier protein] + NADP+ <=> 3-Oxoacyl-[acyl-carrier protein] + NADPH + H+ (R02767, EC 1.1.1.100). Catalysed by 3-oxoacyl-[acyl-carrier protein] reductase: HARCEL1_04295.
XTP <=> Xanthosine 5'-phosphate. XTP + H2O <=> Xanthosine 5'-phosphate + Diphosphate (R02720, EC 3.6.1.66). Catalysed by XTP/dITP diphosphohydrolase: HARCEL1_11390.
Reduced coenzyme F420 <=> Coenzyme F420. Coenzyme F420 + Hydrogen <=> Reduced coenzyme F420 (R03025, EC 1.12.98.1). Catalysed by coenzyme F420 hydrogenase subunit beta: HARCEL1_09110, HARCEL1_13195.
3-Mercaptolactate <=> Mercaptopyruvate. 3-Mercaptolactate + NAD+ <=> Mercaptopyruvate + NADH + H+ (R03104, EC 1.1.1.27). Catalysed by L-lactate dehydrogenase: HARCEL1_10580.
4-Trimethylammoniobutanal <=> 4-Trimethylammoniobutanoate. 4-Trimethylammoniobutanal + NAD+ + H2O <=> 4-Trimethylammoniobutanoate + NADH + H+ (R03283, EC 1.2.1.3). Catalysed by aldehyde dehydrogenase (NAD+): HARCEL1_01255.
3'-AMP <=> Adenosine. 3'-AMP + H2O <=> Adenosine + Orthophosphate (R01562, EC 3.1.3.6). Catalysed by 5'/3'-nucleotidase: surE.
3'-UMP <=> Uridine. 3'-UMP + H2O <=> Uridine + Orthophosphate (R01877, EC 3.1.3.6). Catalysed by 5'/3'-nucleotidase: surE.
Carbamate <=> Carbamoyl phosphate. ATP + Carbamate <=> ADP + Carbamoyl phosphate (R01395, EC 6.3.5.5). Catalysed by carbamoyl-phosphate synthase large subunit: HARCEL1_08495; carbamoyl-phosphate synthase small subunit: HARCEL1_03845.
L-Selenocysteine <=> L-Alanine + Hydrogen selenide. L-Selenocysteine + Reduced acceptor <=> Hydrogen selenide + L-Alanine + Acceptor (R03599, EC 4.4.1.16). Catalysed by cysteine desulfurase / selenocysteine lyase: HARCEL1_08130, HARCEL1_10030.
Glutaminyl-tRNA <=> L-Glutamyl-tRNA(Gln). Glutaminyl-tRNA + L-Glutamate + Orthophosphate + ADP <=> L-Glutamyl-tRNA(Gln) + L-Glutamine + ATP + H2O (R03905, EC 6.3.5.7). Catalysed by aspartyl-tRNA(Asn)/glutamyl-tRNA(Gln) amidotransferase subunit A: gatA (HARCEL1_10290); aspartyl-tRNA(Asn)/glutamyl-tRNA(Gln) amidotransferase subunit B: HARCEL1_01215; aspartyl-tRNA(Asn)/glutamyl-tRNA(Gln) amidotransferase subunit C: HARCEL1_10295; glutamyl-tRNA(Gln) amidotransferase subunit E: HARCEL1_08745; glutamyl-tRNA(Gln) amidotransferase subunit D: HARCEL1_09520.
3'-CMP <=> Cytidine. 3'-CMP + H2O <=> Cytidine + Orthophosphate (R02370, EC 3.1.3.6). Catalysed by 5'/3'-nucleotidase: surE.
Phenylpropanoate <=> cis-3-(Carboxy-ethyl)-3,5-cyclo-hexadiene-1,2-diol. Phenylpropanoate + Oxygen + NADH + H+ <=> cis-3-(Carboxy-ethyl)-3,5-cyclo-hexadiene-1,2-diol + NAD+ (R06782, EC 1.14.12.19). Catalysed by 3-phenylpropionate/trans-cinnamate dioxygenase ferredoxin reductase component: HARCEL1_00415.
5-Hydroxyindoleacetaldehyde <=> 5-Hydroxyindoleacetate. 5-Hydroxyindoleacetaldehyde + NAD+ + H2O <=> 5-Hydroxyindoleacetate + H+ + NADH (R04903, EC 1.2.1.3). Catalysed by aldehyde dehydrogenase (NAD+): HARCEL1_01255.
Selenohomocysteine <=> L-Selenomethionine. Selenohomocysteine + 5-Methyltetrahydropteroyltri-L-glutamate <=> L-Selenomethionine + Tetrahydropteroyltri-L-glutamate (R09365, EC 2.1.1.14). Catalysed by 5-methyltetrahydropteroyltriglutamate--homocysteine methyltransferase: HARCEL1_09815, HARCEL1_09820.
L-Selenomethionine <=> Selenomethionyl-tRNA(Met). ATP + L-Selenomethionine + tRNA(Met) <=> AMP + Diphosphate + Selenomethionyl-tRNA(Met) (R04773, EC 6.1.1.10). Catalysed by methionyl-tRNA synthetase: HARCEL1_05380.
Guanosine 3'-phosphate <=> Guanosine. Guanosine 3'-phosphate + H2O <=> Guanosine + Orthophosphate (R02148, EC 3.1.3.6). Catalysed by 5'/3'-nucleotidase: surE.
trans-3-Chloroacrylic acid <=> trans-3-Chloroallyl aldehyde. trans-3-Chloroallyl aldehyde + H2O <=> trans-3-Chloroacrylic acid + 2 H+ (R05237, EC 1.2.1.3). Catalysed by aldehyde dehydrogenase (NAD+): HARCEL1_01255.
cis-3-Chloroacrylic acid <=> cis-3-Chloroallyl aldehyde. cis-3-Chloroallyl aldehyde + H2O <=> cis-3-Chloroacrylic acid + 2 H+ (R05238, EC 1.2.1.3). Catalysed by aldehyde dehydrogenase (NAD+): HARCEL1_01255.
Chloroacetic acid <=> Chloroacetaldehyde. Chloroacetaldehyde + NAD+ + H2O <=> Chloroacetic acid + NADH + H+ (R05286, EC 1.2.1.3). Catalysed by aldehyde dehydrogenase (NAD+): HARCEL1_01255.
(R)-Lipoate <=> Lipoyl-AMP. ATP + (R)-Lipoate <=> Diphosphate + Lipoyl-AMP (R07770, EC 6.3.1.20). Catalysed by lipoate---protein ligase: HARCEL1_00395.
Linamarin <=> Acetone cyanohydrin. Linamarin + H2O <=> Acetone cyanohydrin + beta-D-Glucose (R10040, EC 3.2.1.21). Catalysed by beta-glucosidase: HARCEL1_04830, HARCEL1_05365, HARCEL1_09785, HARCEL1_10310, HARCEL1_11985.
(S)-2-Aminobutanoate <=> 2-Oxobutanoate. (S)-2-Aminobutanoate + 2-Oxoglutarate <=> 2-Oxobutanoate + L-Glutamate (R10991, EC 2.6.1.42). Catalysed by branched-chain amino acid aminotransferase: HARCEL1_01945, HARCEL1_03630.
(R)-Lipoate <=> Enzyme N6-(lipoyl)lysine. ATP + (R)-Lipoate + [Lipoyl-carrier protein]-L-lysine <=> Protein N6-(lipoyl)lysine + AMP + Diphosphate (R11143, EC 6.3.1.20). Catalysed by lipoate---protein ligase: HARCEL1_00395.
Triacylated phosphatidyl-myo-inositol tetramannoside <=> Triacylated phosphatidyl-myo-inositol pentamannoside. beta-D-Mannosylphosphodecaprenol + Triacylated phosphatidyl-myo-inositol tetramannoside <=> Decaprenol phosphate + Triacylated phosphatidyl-myo-inositol pentamannoside (R11997, EC 2.4.1.-). Catalysed by alpha-1,2-mannosyltransferase: HARCEL1_02895.
(R)-Lipoate <=> Lipoylprotein. ATP + (R)-Lipoate + Glycine cleavage system H <=> Lipoylprotein + AMP + Diphosphate (R12433, EC 6.3.1.20). Catalysed by lipoate---protein ligase: HARCEL1_00395.
Dihydrolipoate <=> Dihydrolipoyl-AMP. ATP + Dihydrolipoate <=> Dihydrolipoyl-AMP + Diphosphate (R12434). Catalysed by lipoate---protein ligase: HARCEL1_00395.
Daidzin <=> Daidzein. Daidzin + H2O <=> Daidzein + beta-D-Glucose (R13051, EC 3.2.1.21). Catalysed by beta-glucosidase: HARCEL1_04830, HARCEL1_05365, HARCEL1_09785, HARCEL1_10310, HARCEL1_11985.

## Other genes on the map
HARCEL1_11325: V-type ATP synthase subunit H [K02107]
HARCEL1_11370: ATP synthase subunit A [K02117; EC 7.1.2.2, 7.2.2.1]
HARCEL1_11375: V-type ATP synthase subunit B [K02118]
HARCEL1_11360: V-type ATP synthase subunit C [K02119]
HARCEL1_02160: V-type ATP synthase subunit D [K02120]
HARCEL1_11355: V-type ATP synthase subunit E [K02121]
HARCEL1_11365: V-type ATP synthase subunit F [K02122]
HARCEL1_11330: V-type ATP synthase subunit I [K02123]
HARCEL1_11350: hypothetical protein [K02124]
HARCEL1_07000: cytochrome-c oxidase [K02274; EC 7.1.1.9]
coxB (HARCEL1_07675): cytochrome c oxidase subunit II [K02275; EC 7.1.1.9]
HARCEL1_07670: heme-copper oxidase subunit III [K02276; EC 7.1.1.9]
HARCEL1_04445: NADH dehydrogenase FAD-containing subunit [K03885; EC 1.6.5.9]

This pathway is Metabolic pathways - Halococcoides cellulosivorans.
KEGG pathway harc01100

## Modules complete in this genome
Valine/isoleucine biosynthesis, pyruvate => valine / 2-oxobutanoate => isoleucine (M00019)
Cysteine biosynthesis, serine => cysteine (M00021)
Tryptophan biosynthesis, chorismate => tryptophan (M00023)
C10-C20 isoprenoid biosynthesis, bacteria (M00364)
C10-C20 isoprenoid biosynthesis, archaea (M00365)
De novo purine biosynthesis, PRPP + glutamine => IMP (M00048)
Adenine ribonucleotide biosynthesis, IMP => ADP,ATP (M00049)
De novo pyrimidine biosynthesis, glutamine (+ PRPP) => UMP (M00051)
Pyrimidine ribonucleotide biosynthesis, UMP => UDP/UTP,CDP/CTP (M00052)
Deoxyribonucleotide biosynthesis, ADP/GDP/CDP/UDP => dATP/dGTP/dCTP/dUTP (M00053)
Succinate dehydrogenase, prokaryotes (M00149)
Citrate cycle, first carbon oxidation, oxaloacetate => 2-oxoglutarate (M00010)
Glycolysis, core module involving three-carbon compounds (M00002)
PRPP biosynthesis, ribose-5P => PRPP (M00005)
Proline biosynthesis, glutamate => proline (M00015)
Threonine biosynthesis, aspartate => homoserine => threonine (M00018)
F420 biosynthesis, archaea (M00378)
Ornithine biosynthesis, mediated by LysW, glutamate => ornithine (M00763)
Isoleucine biosynthesis, pyruvate => 2-oxobutanoate (M00535)
Cytochrome c oxidase, prokaryotes (M00155)
V/A-type ATPase, prokaryotes (M00159)
Leucine biosynthesis, 2-oxoisovalerate => 2-oxoisocaproate (M00432)
Pyruvate oxidation, pyruvate => acetyl-CoA (M00307)
Phosphatidylcholine (PC) biosynthesis, PE => PC (M00091)
C5 isoprenoid biosynthesis, mevalonate pathway, archaea (M00849)
Arginine biosynthesis, ornithine => arginine (M00844)
Heme biosynthesis, archaea, siroheme => heme (M00847)
Pyrimidine deoxyribonucleotide biosynthesis, UDP => dTTP (M00938)
UDP-GlcNAc biosynthesis, prokaryotes, Fru-6P => UDP-GlcNAc (M00909)
Pyridoxal phosphate biosynthesis, R5P + glyceraldehyde-3P + glutamine => pyridoxal-P (M00916)
Thiamine biosynthesis, archaea, AIR (+ NAD+) => TMP/TPP (M00896)
Bacterioruberin biosynthesis, archaea, lycopene => bacterioruberin (M01041)

## Related pathways
Glycolysis / Gluconeogenesis; Citrate cycle (TCA cycle); Pentose phosphate pathway; Fructose and mannose metabolism; Galactose metabolism; Ascorbate and aldarate metabolism; Fatty acid biosynthesis; Fatty acid degradation; Steroid biosynthesis; Ubiquinone and other terpenoid-quinone biosynthesis; Oxidative phosphorylation; Arginine biosynthesis; Purine metabolism; Pyrimidine metabolism; Alanine, aspartate and glutamate metabolism; Glycine, serine and threonine metabolism; Monobactam biosynthesis; Cysteine and methionine metabolism; Valine, leucine and isoleucine degradation; Valine, leucine and isoleucine biosynthesis; Lysine biosynthesis; Lysine degradation; Arginine and proline metabolism; Carbapenem biosynthesis; Histidine metabolism; Tyrosine metabolism; Phenylalanine metabolism; Benzoate degradation; Tryptophan metabolism; Phenylalanine, tyrosine and tryptophan biosynthesis; Novobiocin biosynthesis; beta-Alanine metabolism; Selenocompound metabolism; Cyanoamino acid metabolism; D-Amino acid metabolism; Glutathione metabolism; Starch and sucrose metabolism; Amino sugar and nucleotide sugar metabolism; Streptomycin biosynthesis; Exopolysaccharide biosynthesis; Glycerolipid metabolism; Inositol phosphate metabolism; Glycerophospholipid metabolism; Pyruvate metabolism; Chloroalkane and chloroalkene degradation; Aminobenzoate degradation; Glyoxylate and dicarboxylate metabolism; Propanoate metabolism; Butanoate metabolism; C5-Branched dibasic acid metabolism; One carbon pool by folate; Methane metabolism; Carbon fixation by Calvin cycle; Other carbon fixation pathways; Thiamine metabolism; Riboflavin metabolism; Vitamin B6 metabolism; Nicotinate and nicotinamide metabolism; Pantothenate and CoA biosynthesis; Biotin metabolism; Lipoic acid metabolism; Folate biosynthesis; Porphyrin metabolism; Terpenoid backbone biosynthesis; Carotenoid biosynthesis; Sesquiterpenoid and triterpenoid biosynthesis; Nitrogen metabolism; Sulfur metabolism; Degradation of flavonoids; Biosynthesis of various plant secondary metabolites
